L-lysine biosynthesis V in Oribacterium sp. P6A1
Subsystem of Oribacterium_sp._P6A1_[OrispP6A1_FD]-draft (thh32/MiMiC2), a genome-scale metabolic model of Oribacterium sp. P6A1. It holds 4 reactions and 2 genes.

reaction | equation | compartment | EC | gene rule | PMID
Isocitrate:NAD+ oxidoreductase (decarboxylating) | NAD + Isocitrate -> CO2 + NADH + 2-Oxoglutarate | cytosol | 1.1.1.286, 1.1.1.41 | scaffold00001_303284_302289 | -
(1R,2S)-1-hydroxybutane-1,2,4-tricarboxylate:NAD+ oxidoreductase (decarboxylating) | NAD + Homoisocitrate -> CO2 + NADH + 2-Oxoadipate | cytosol | 1.1.1.87, 1.1.1.286 | scaffold00001_303281_302286 | -
Isocitrate:NAD+ oxidoreductase (decarboxylating) | NAD + D-threo-Isocitric acid -> CO2 + NADH + 2-Oxoglutarate | cytosol | 1.1.1.87, 1.1.1.286 | scaffold00001_303281_302286 | -
Isocitrate:NAD+ oxidoreductase (decarboxylating) | NAD + D-erythro-Isocitric acid -> CO2 + NADH + 2-Oxoglutarate | cytosol | 1.1.1.87, 1.1.1.286 | scaffold00001_303281_302286 | -